Lipopolysaccharide biosynthesis in Ornithobacterium rhinotracheale DSM 15997
Subsystem of KBase model GCF_000265465.1, a genome-scale metabolic model of Ornithobacterium rhinotracheale DSM 15997. It holds 18 reactions and 11 genes.
The model file names no subsystems; reactions are grouped by the subsystem or pathway that their identifiers have in BiGG, VMH, KEGG or MetaCyc, so a group may be only a fragment of its pathway.

- H2O + Phosphoenolpyruvate + D-Arabinose5-phosphate => Phosphate + 3-Deoxy-D-manno-octulosonate8-phosphate in the cytosol. phosphoenolpyruvate:D-arabinose-5-phosphate C-(1-carboxyvinyl)transferase (phosphate-hydrolysing, 2-carboxy-2-oxoethyl-forming) (EC 2.5.1.55, 4.1.2.16), encoded by kdsA.
- H2O + 3-Deoxy-D-manno-octulosonate8-phosphate => Phosphate + KDO in the cytosol. 3-Deoxy-D-manno-octulosonate-8-phosphate 8-phosphohydrolase (EC 3.1.3.45), encoded by ORNRH_RS06265.
- CTP + KDO => PPi + H+ + CMP-KDO in the cytosol. CTP:3-deoxy-D-manno-octulosonate cytidylyltransferase (EC 2.7.7.38), encoded by kdsB.
- CMP-KDO + KDO-lipid IV(A) <=> CMP + H+ + kdo2-lipid iva in the cytosol. CMP-3-deoxy-D-manno-oct-2-ulosonate:(KDO)-lipid IVA 3-deoxy-D-manno-oct-2-ulosonate transferase (EC 2.4.99.13), encoded by ORNRH_RS08340.
- kdo2-lipid iva + Dodecanoyl-ACP => Lauroyl-KDO2-lipid IV(A) + ACP in the cytosol. Endotoxin Synthesis (lauroyl transferase) (EC 2.3.1.-, 2.3.1.241), encoded by ORNRH_RS02340.
- Lauroyl-KDO2-lipid IV(A) + Myristoyl-ACP => kdo2-lipid a + ACP in the cytosol. Endotoxin Synthesis (myristoyl transferase) (EC 2.3.1.-), no gene assigned.
- CMP-KDO + Lipid IV(A) <=> CMP + H+ + KDO-lipid IV(A) in the cytosol. CMP-3-deoxy-D-manno-oct-2-ulosonate:lipid IVA 3-deoxy-D-manno-oct-2-ulosonate transferase (EC 2.4.99.12), encoded by ORNRH_RS08340.
- UDP-N-acetylglucosamine + H+ + HMA => UDP-3-O-(beta-hydroxymyristoyl)-N-acetylglucosamine + ACP in the cytosol. (R)-3-Hydroxytetradecanoly-[acyl-carrier-protein]:UDP-N-acetyl-glucosamine 3-O-(3-hydroxytetradecanoyl)transferase (EC 2.3.1.129), encoded by lpxA.
- H2O + UDP-3-O-(beta-hydroxymyristoyl)-N-acetylglucosamine => Acetate + UDP-3-O-(beta-hydroxymyristoyl)-D-glucosamine in the cytosol. UDP-3-O-[(3R)-3-hydroxymyristoyl]-N-acetylglucosamine amidohydrolase (EC 3.5.1.108), no gene assigned.
- UDP-3-O-(beta-hydroxymyristoyl)-D-glucosamine + HMA => UDP-2,3-bis(3-hydroxytetradecanoyl)glucosamine + ACP in the cytosol. (3R)-3-hydroxymyristoyl-[acyl-carrier protein]:UDP-3-O-[(3R)-3-hydroxymyristoyl]-alpha-D-glucosamine N-acetyltransferase (EC 2.3.1.191), encoded by ORNRH_RS03855 and lpxD.
- UDP-2,3-bis(3-hydroxytetradecanoyl)glucosamine + Lipid X <=> UDP + Lipid A disaccharide in the cytosol. UDP-2,3-bis(3-hydroxytetradecanoyl)glucosamine:2,3-bis-(3-hydroxytetradecanoyl)-alpha-D-glucosaminyl-1-phosphate 2,3-bis(3-hydroxytetradecanoyl)-glucosaminyltransferase (EC 2.4.1.182), encoded by lpxB.
- ATP + Lipid A disaccharide <=> ADP + H+ + Lipid IV(A) in the cytosol. ATP:2,3,2',3'-tetrakis(3-hydroxytetradecanoyl)-D-glucosaminyl-beta-D-1,6-glucosaminyl-alpha-phosphate 4-O'-phosphotransferase (EC 2.7.1.130), encoded by lpxK.
- H2O + UDP-2,3-bis(3-hydroxytetradecanoyl)glucosamine => 2 H+ + UMP + Lipid X in the cytosol. UDP-2,3-bis[(3R)-3-hydroxymyristoyl]-alpha-D-glucosamine 2,3-bis[(3R)-3-hydroxymyristoyl]-beta-D-glucosaminyl 1-phosphate phosphohydrolase (EC 3.6.1.54), encoded by ORNRH_RS04935.
- Sedoheptulose7-phosphate => D-Glycero-D-manno-heptose7-phosphate in the cytosol. D-glycero-beta-D-manno-heptose-7-phosphate aldose-ketose-isomerase (EC 5.3.1.28), no gene assigned.
- ATP + D-Glycero-D-manno-heptose7-phosphate => ADP + H+ + D-Glycero-D-manno-heptose1-7-bisphosphate in the cytosol. ATP:D-glycero-beta-D-manno-heptose 7-phosphate 1-phosphotransferase (EC 2.7.1.167), no gene assigned.
- H2O + D-Glycero-D-manno-heptose1-7-bisphosphate => Phosphate + D-Glycero-D-manno-heptose1-phosphate in the cytosol. D-glycero-beta-D-manno-heptose 1,7-bisphosphate 7-phosphohydrolase (EC 3.1.3.82), no gene assigned.
- ATP + D-Glycero-D-manno-heptose1-phosphate => PPi + ADP-D-glycero-D-manno-heptose in the cytosol. ATP:D-glycero-beta-D-manno-heptose 1-phosphate adenylyltransferase (EC 2.7.7.70), no gene assigned.
- ADP-D-glycero-D-manno-heptose => ADP-L-glycero-D-manno-heptose in the cytosol. ADP-D-glycero-D-manno-heptose 6-epimerase (EC 5.1.3.20), no gene assigned.

Genes: lpxK, kdsA, ORNRH_RS06265, lpxB, ORNRH_RS03855, lpxD, kdsB, ORNRH_RS02340, ORNRH_RS08340, lpxA, ORNRH_RS04935